One subsystem of Model Exported from COBRA Toolbox (emilpaulitz/PCM), a genome-scale metabolic model of an organism or community that the file does not name: 50 reactions and 25 genes.

- Adenosine 5-triphosphate + [FA0705] CoA 2:0 [Acetyl coenzyme A] + Bicarbonate => Adenosine 5-diphosphate + Orthophosphate + H+, proton + [FA0705] CoA 3:1;O2 [Malonyl-Coenzyme A] in the chloroplast. A-CoA carboxylase (EC 6.4.1.2), encoded by (AtCg00500 and At2g38040 and At5g15530 and lcl_JAFBII010000008.1_prot_KAH7674650.1_1357) or (AtCg00500 and At2g38040 and At5g16390 and lcl_JAFBII010000008.1_prot_KAH7674650.1_1357).
- NADH + H+, proton + [FA0706] 4:1(2E)-acp [But-2-enoyl-(acyl-carrier-protein)] => NAD+ + [FA0706] 4:0-acp [Butyryl-(acyl-carrier-protein)] in the chloroplast. enoyl-(acyl carrier protein) reductase (EC 1.3.1.9), encoded by IHE45_05G235900 or IHE45_08G046700.
- H+, proton + Malonyl-acyl-carrier-protein + [FA0706] 4:0-acp [Butyryl-(acyl-carrier-protein)] => CO2, carbon dioxide + holo-[acyl-carrier-protein] + [FA0706] 6:1;O-acp [3-Oxohexanoyl-(acyl-carrier-protein)] in the chloroplast. ketoacyl-(ACP) synthase I (EC 2.3.1.41), encoded by IHE45_05G232400 or IHE45_06G093800. PMID 21081696.
- [FA0705] CoA 3:1;O2 [Malonyl-Coenzyme A] + holo-[acyl-carrier-protein] <=> CoA + Malonyl-acyl-carrier-protein in the chloroplast. malonyl-CoA:[acyl-carrier-protein] S-malonyltransferase (EC 2.3.1.39, 2.3.1.85, 2.3.1.86, 2.3.1.-), encoded by lcl_JAFBII010000009.1_prot_KAH7672566.1_932.
- H+, proton + Malonyl-acyl-carrier-protein + [FA0706] 6:0-acp [Hexanoyl-(acyl-carrier-protein)] => CO2, carbon dioxide + holo-[acyl-carrier-protein] + [FA0706] 8:1;O-acp [3-Oxooctanoyl-(acyl-carrier-protein)] in the chloroplast. ketoacyl-(ACP) synthase I (EC 2.3.1.41), encoded by IHE45_05G232400 or IHE45_06G093800. PMID 21081696.
- H+, proton + Malonyl-acyl-carrier-protein + Acetyl-[acyl-carrier protein] <=> CO2, carbon dioxide + holo-[acyl-carrier-protein] + [FA0706] 4:0-acp [Acetoacetyl-(acyl-carrier-protein)] in the chloroplast. Acyl-[acyl-carrier-protein]:malonyl-[acyl-carrier-protein] C-acyltransferase (decarboxylating) (EC 2.3.1.41), encoded by IHE45_05G232400 or IHE45_06G093800.
- NADPH + H+, proton + [FA0706] 4:0-acp [Acetoacetyl-(acyl-carrier-protein)] => NADP+ + [FA0706] 4:0;3OH-acp [(3R)-3-Hydroxybutanoyl-(acyl-carrier-protein)] in the chloroplast. 3-oxoacyl-(acyl-carrier-protein) reductase (EC 1.1.1.100), encoded by IHE45_10G048000 or IHE45_14G104400.
- [FA0706] 4:0;3OH-acp [(3R)-3-Hydroxybutanoyl-(acyl-carrier-protein)] => H2O, water + [FA0706] 4:1(2E)-acp [But-2-enoyl-(acyl-carrier-protein)] in the chloroplast. 3-hydroxyacyl-(acyl-carrier-protein) dehydratase (EC 4.2.1.59), encoded by IHE45_10G077900. PMID 19101548.
- H2O, water + [FA0706] 10:0-acp [Decanoyl-(acyl-carrier-protein)] <=> H+, proton + holo-[acyl-carrier-protein] + Decanoic acid in the chloroplast. decanoyl-[acyl-carrier protein] hydrolase (EC 3.1.2.21), encoded by IHE45_05G079800 or IHE45_17G012400.
- NADH + H+, proton + [FA0706] 6:1(2E)-acp [trans-Hex-2-enoyl-(acyl-carrier-protein)] => NAD+ + [FA0706] 6:0-acp [Hexanoyl-(acyl-carrier-protein)] in the chloroplast. enoyl-(acyl carrier protein) reductase (EC 1.3.1.9), encoded by IHE45_05G235900 or IHE45_08G046700.
- NADH + H+, proton + [FA0706] 8:1(2E)-acp [trans-Oct-2-enoyl-(acyl-carrier-protein)] => NAD+ + [FA0706] 8:0-acp [Octanoyl-(acyl-carrier-protein)] in the chloroplast. enoyl-(acyl carrier protein) reductase (EC 1.3.1.9), encoded by IHE45_05G235900 or IHE45_08G046700.
- H+, proton + Malonyl-acyl-carrier-protein + [FA0706] 8:0-acp [Octanoyl-(acyl-carrier-protein)] => CO2, carbon dioxide + holo-[acyl-carrier-protein] + [FA0706] 10:1;O-acp [3-Oxodecanoyl-(acyl-carrier-protein)] in the chloroplast. ketoacyl-(ACP) synthase I (EC 2.3.1.41), encoded by IHE45_05G232400 or IHE45_06G093800. PMID 21081696.
- H2O, water + [FA0706] 12:0-acp [Lauroyl-(acyl-carrier-protein)] <=> H+, proton + holo-[acyl-carrier-protein] + Dodecanoic acid in the chloroplast. dodecanoyl-[acyl-carrier-protein] hydrolase (EC 3.1.2.21), encoded by IHE45_05G079800 or IHE45_17G012400.
- NADH + H+, proton + [FA0706] 10:1(2E)-acp [10:1(2E)-acp [trans-Dec-2-enoyl-(acyl-carrier-protein)]] => NAD+ + [FA0706] 10:0-acp [Decanoyl-(acyl-carrier-protein)] in the chloroplast. enoyl-(acyl carrier protein) reductase (EC 1.3.1.9), encoded by IHE45_05G235900 or IHE45_08G046700.
- H+, proton + Malonyl-acyl-carrier-protein + [FA0706] 10:0-acp [Decanoyl-(acyl-carrier-protein)] => CO2, carbon dioxide + holo-[acyl-carrier-protein] + [FA0706] 12:1;O-acp [3-Oxododecanoyl-(acyl-carrier-protein)] in the chloroplast. ketoacyl-(ACP) synthase I (EC 2.3.1.41), encoded by IHE45_05G232400 or IHE45_06G093800. PMID 21081696.
- H2O, water + [FA0706] 8:0-acp [Octanoyl-(acyl-carrier-protein)] <=> holo-[acyl-carrier-protein] + Octanoic acid in the chloroplast. octanoyl-[acyl-carrier protein] hydrolase (EC 3.1.2.21), encoded by IHE45_05G079800 or IHE45_17G012400.
- NADPH + H+, proton + [FA0706] 12:1;O-acp [3-Oxododecanoyl-(acyl-carrier-protein)] => NADP+ + [FA0706] 12:0;O-acp [(R)-3-Hydroxydodecanoyl-(acyl-carrier-protein)] in the chloroplast. 3-oxoacyl-(acyl-carrier-protein) reductase (EC 1.1.1.100), encoded by IHE45_10G048000 or IHE45_14G104400.
- [FA0706] 12:0;O-acp [(R)-3-Hydroxydodecanoyl-(acyl-carrier-protein)] => H2O, water + [FA0706] 12:1(2E)-acp [trans-Dodec-2-enoyl-(acyl-carrier-protein)] in the chloroplast. 3-hydroxyacyl-(acyl-carrier-protein) dehydratase (EC 4.2.1.59), encoded by IHE45_10G077900. PMID 19101548.
- O2, oxygen + 2 H+, proton + 2 Reduced ferredoxin + [FA0706] 16:0-acp [Hexadecanoyl-[acyl-carrier-protein]] <=> 2 H2O, water + 2 Oxidized ferredoxin + Hexadecenoyl-[acyl-carrier protein] in the chloroplast. hexadecanoyl-[acyl-carrier protein],reduced-ferredoxin:oxygen oxidoreductase (9,10 cis-dehydrogenating) (EC 1.14.19.2), encoded by IHE45_04G000600 or IHE45_04G028300 or IHE45_14G099900 or lcl_JAFBII010000004.1_prot_KAH7684777.1_6 or lcl_JAFBII010000014.1_prot_KAH7664110.1_1493 or lcl_JAFBII010000014.1_prot_KAH7664111.1_1494.
- NADH + H+, proton + [FA0706] 12:1(2E)-acp [trans-Dodec-2-enoyl-(acyl-carrier-protein)] => NAD+ + [FA0706] 12:0-acp [Lauroyl-(acyl-carrier-protein)] in the chloroplast. enoyl-(acyl carrier protein) reductase (EC 1.3.1.9), encoded by IHE45_05G235900 or IHE45_08G046700.
- H+, proton + Malonyl-acyl-carrier-protein + [FA0706] 12:0-acp [Lauroyl-(acyl-carrier-protein)] => CO2, carbon dioxide + holo-[acyl-carrier-protein] + [FA0706] 14:1;O-acp [3-Oxotetradecanoyl-(acyl-carrier-protein)] in the chloroplast. ketoacyl-(ACP) synthase I (EC 2.3.1.41), encoded by IHE45_05G232400 or IHE45_06G093800. PMID 21081696.
- NADPH + H+, proton + [FA0706] 14:1;O-acp [3-Oxotetradecanoyl-(acyl-carrier-protein)] => NADP+ + [FA0706] 14:0;O-acp [(3R)-3-Hydroxytetradecanoyl-(acyl-carrier-protein)] in the chloroplast. 3-oxoacyl-(acyl-carrier-protein) reductase (EC 1.1.1.100), encoded by IHE45_10G048000 or IHE45_14G104400.
- [FA0706] 14:0;O-acp [(3R)-3-Hydroxytetradecanoyl-(acyl-carrier-protein)] => H2O, water + [FA0706] 14:1(2E)-acp [trans-Tetradec-2-enoyl-(acyl-carrier-protein)] in the chloroplast. 3-hydroxyacyl-(acyl-carrier-protein) dehydratase (EC 4.2.1.59), encoded by IHE45_10G077900. PMID 19101548.
- NADH + H+, proton + [FA0706] 14:1(2E)-acp [trans-Tetradec-2-enoyl-(acyl-carrier-protein)] => NAD+ + [FA0706] 14:0-acp [Tetradecanoyl-(acyl-carrier-protein)] in the chloroplast. enoyl-(acyl carrier protein) reductase (EC 1.3.1.9), encoded by IHE45_05G235900 or IHE45_08G046700.
- H+, proton + Malonyl-acyl-carrier-protein + [FA0706] 14:0-acp [Tetradecanoyl-(acyl-carrier-protein)] => CO2, carbon dioxide + holo-[acyl-carrier-protein] + [FA0706] 16:1;O-acp [3-Oxohexadecanoyl-(acyl-carrier-protein)] in the chloroplast. ketoacyl-(ACP) synthase I (EC 2.3.1.41), encoded by IHE45_05G232400 or IHE45_06G093800. PMID 21081696.
- NADPH + H+, proton + [FA0706] 16:1;O-acp [3-Oxohexadecanoyl-(acyl-carrier-protein)] => NADP+ + [FA0706] 16:0;O-acp [(3R)-3-Hydroxypalmitoyl-(acyl-carrier-protein)] in the chloroplast. 3-oxoacyl-(acyl-carrier-protein) reductase (EC 1.1.1.100), encoded by IHE45_10G048000 or IHE45_14G104400.
- [FA0706] 16:0;O-acp [(3R)-3-Hydroxypalmitoyl-(acyl-carrier-protein)] => H2O, water + [FA0706] 16:1(2E)-acp [trans-Hexadec-2-enoyl-(acyl-carrier-protein)] in the chloroplast. 3-hydroxyacyl-(acyl-carrier-protein) dehydratase (EC 4.2.1.59), encoded by IHE45_10G077900. PMID 19101548.
- NADH + H+, proton + [FA0706] 16:1(2E)-acp [trans-Hexadec-2-enoyl-(acyl-carrier-protein)] => NAD+ + [FA0706] 16:0-acp [Hexadecanoyl-[acyl-carrier-protein]] in the chloroplast. enoyl-(acyl carrier protein) reductase (EC 1.3.1.9), encoded by IHE45_05G235900 or IHE45_08G046700.
- H+, proton + Malonyl-acyl-carrier-protein + [FA0706] 16:0-acp [Hexadecanoyl-[acyl-carrier-protein]] => CO2, carbon dioxide + holo-[acyl-carrier-protein] + [FA0706] 18:1;O-acp [3-Oxostearoyl-(acyl-carrier-protein)] in the chloroplast. ketoacyl-(ACP) synthase II (EC 2.3.1.179), encoded by IHE45_17G060900.
- NADPH + H+, proton + [FA0706] 18:1;O-acp [3-Oxostearoyl-(acyl-carrier-protein)] => NADP+ + [FA0706] 18:0;O-acp [(R)-3-Hydroxyoctadecanoyl-(acyl-carrier-protein)] in the chloroplast. 3-oxoacyl-(acyl-carrier-protein) reductase (EC 1.1.1.100), encoded by IHE45_10G048000 or IHE45_14G104400.
- [FA0706] 18:0;O-acp [(R)-3-Hydroxyoctadecanoyl-(acyl-carrier-protein)] => H2O, water + [FA0706] 18:1(2E)-acp [trans-Octadec-2-enoyl-(acyl-carrier-protein)] in the chloroplast. 3-hydroxyacyl-(acyl-carrier-protein) dehydratase (EC 4.2.1.59), encoded by IHE45_10G077900. PMID 19101548.
- NADH + H+, proton + [FA0706] 18:1(2E)-acp [trans-Octadec-2-enoyl-(acyl-carrier-protein)] => NAD+ + [FA0706] 18:0-acp [Stearoyl-(acyl-carrier-protein)] in the chloroplast. enoyl-(acyl carrier protein) reductase (EC 1.3.1.9), encoded by IHE45_05G235900 or IHE45_08G046700.
- O2, oxygen + 2 H+, proton + 2 Reduced ferredoxin + [FA0706] 18:0-acp [Stearoyl-(acyl-carrier-protein)] => 2 H2O, water + 2 Oxidized ferredoxin + [FA0706] 18:1(9Z)-acp [Oleoyl-(acyl-carrier-protein)] in the chloroplast. stearoyl-(acyl-carrier-protein) 9-desaturase (EC 1.14.19.2), encoded by IHE45_04G000600 or IHE45_04G028300 or IHE45_14G099900 or lcl_JAFBII010000004.1_prot_KAH7684777.1_6 or lcl_JAFBII010000014.1_prot_KAH7664110.1_1493 or lcl_JAFBII010000014.1_prot_KAH7664111.1_1494. PMID 17072561.
- NADPH + H+, proton + [FA0706] 6:1;O-acp [3-Oxohexanoyl-(acyl-carrier-protein)] => NADP+ + [FA0706] 6:0;O-acp [(R)-3-Hydroxyhexanoyl-(acyl-carrier-protein)] in the chloroplast. 3-oxoacyl-(acyl-carrier-protein) reductase (EC 1.1.1.100), encoded by IHE45_10G048000 or IHE45_14G104400.
- [FA0706] 6:0;O-acp [(R)-3-Hydroxyhexanoyl-(acyl-carrier-protein)] => H2O, water + [FA0706] 6:1(2E)-acp [trans-Hex-2-enoyl-(acyl-carrier-protein)] in the chloroplast. 3-hydroxyacyl-(acyl-carrier-protein) dehydratase (EC 4.2.1.59), encoded by IHE45_10G077900. PMID 19101548.
- NADPH + H+, proton + [FA0706] 8:1;O-acp [3-Oxooctanoyl-(acyl-carrier-protein)] => NADP+ + [FA0706] 8:1;O-acp [(3R)-3-Hydroxyoctanoyl-(acyl-carrier-protein)] in the chloroplast. 3-oxoacyl-(acyl-carrier-protein) reductase (EC 1.1.1.100), encoded by IHE45_10G048000 or IHE45_14G104400.
- [FA0706] 8:1;O-acp [(3R)-3-Hydroxyoctanoyl-(acyl-carrier-protein)] => H2O, water + [FA0706] 8:1(2E)-acp [trans-Oct-2-enoyl-(acyl-carrier-protein)] in the chloroplast. 3-hydroxyacyl-(acyl-carrier-protein) dehydratase (EC 4.2.1.59), encoded by IHE45_10G077900. PMID 19101548.
- NADPH + H+, proton + [FA0706] 10:1;O-acp [3-Oxodecanoyl-(acyl-carrier-protein)] => NADP+ + [FA0706] 10:0;O-acp [(R)-3-Hydroxydecanoyl-(acyl-carrier-protein)] in the chloroplast. 3-oxoacyl-(acyl-carrier-protein) reductase (EC 1.1.1.100), encoded by IHE45_10G048000 or IHE45_14G104400.
- [FA0706] 10:0;O-acp [(R)-3-Hydroxydecanoyl-(acyl-carrier-protein)] => H2O, water + [FA0706] 10:1(2E)-acp [10:1(2E)-acp [trans-Dec-2-enoyl-(acyl-carrier-protein)]] in the chloroplast. 3-hydroxyacyl-(acyl-carrier-protein) dehydratase (EC 4.2.1.59), encoded by IHE45_10G077900. PMID 19101548.
- [FA0705] CoA 2:0 [Acetyl coenzyme A] + H+, proton + Malonyl-acyl-carrier-protein => CoA + CO2, carbon dioxide + [FA0706] 4:0-acp [Acetoacetyl-(acyl-carrier-protein)] in the chloroplast. ketoacyl-(ACP) synthase III (EC 2.3.1.180), encoded by IHE45_05G212100 or IHE45_19G027700. PMID 20547590.
- NAD+ + Acyl-[acyl-carrier protein] <=> NADH + H+, proton + trans-2,3-Dehydroacyl-[acyl-carrier protein] in the chloroplast. acyl-[acyl-carrier-protein]:NAD+ oxidoreductase (EC 1.3.1.9), encoded by IHE45_05G235900 or IHE45_08G046700.
- Adenosine 5-triphosphate [chloroplast] + CoA [chloroplast] + [FA0101] FA 16:0 [outerChloroplastEnvelopeMembrane] => Diphosphate, Pyrophosphate [chloroplast] + Adenosine 5-monophosphate [chloroplast] + [FA0705] CoA 16:0 [Palmitoyl-CoA] [outerChloroplastEnvelopeMembrane]. long chain fatty acyl-CoA synthetase (EC 6.2.1.3), encoded by IHE45_04G004900.
- Adenosine 5-triphosphate [chloroplast] + CoA [chloroplast] + [FA0101] FA 18:0 [outerChloroplastEnvelopeMembrane] => Diphosphate, Pyrophosphate [chloroplast] + Adenosine 5-monophosphate [chloroplast] + [FA0705] CoA 18:0 [Stearoyl-CoA] [outerChloroplastEnvelopeMembrane]. long chain fatty acyl-CoA synthetase (EC 6.2.1.3), encoded by IHE45_04G004900.
- Adenosine 5-triphosphate [chloroplast] + CoA [chloroplast] + [FA0101] FA 18:1(9Z) [outerChloroplastEnvelopeMembrane] => Diphosphate, Pyrophosphate [chloroplast] + Adenosine 5-monophosphate [chloroplast] + [FA0705] CoA 18:1(9Z) [Oleoyl-CoA] [outerChloroplastEnvelopeMembrane]. long chain fatty acyl-CoA synthetase (EC 6.2.1.3), encoded by IHE45_04G004900.
- Adenosine 5-triphosphate [chloroplast] + CoA [chloroplast] + [FA0101] FA 16:1(7Z) [chloroplastMembrane] => Diphosphate, Pyrophosphate [chloroplast] + Adenosine 5-monophosphate [chloroplast] + [FA0705] CoA 16:1(7Z) [cis-hexadec-7-enoyl-CoA] [chloroplastMembrane]. long chain fatty acyl-CoA synthetase (EC 6.2.1.3), encoded by IHE45_04G004900.
- Adenosine 5-triphosphate [chloroplast] + CoA [chloroplast] + [FA0101] FA 16:2(7Z,10Z) [chloroplastMembrane] => Diphosphate, Pyrophosphate [chloroplast] + Adenosine 5-monophosphate [chloroplast] + [FA0705] CoA 16:2(7Z,10Z) [(7Z,10Z)-Hexadecadienoyl-CoA] [chloroplastMembrane]. long chain fatty acyl-CoA synthetase (EC 6.2.1.3), encoded by IHE45_04G004900.
- Adenosine 5-triphosphate [chloroplast] + CoA [chloroplast] + [FA0101] FA 16:3(7Z,10Z,13Z) [chloroplastMembrane] => Diphosphate, Pyrophosphate [chloroplast] + Adenosine 5-monophosphate [chloroplast] + [FA0705] CoA 16:3(7Z,10Z,13Z) [(7Z,10Z,13Z)-Hexadecatrienoyl-CoA] [chloroplastMembrane]. long chain fatty acyl-CoA synthetase (EC 6.2.1.3), encoded by IHE45_04G004900.
- Adenosine 5-triphosphate [chloroplast] + CoA [chloroplast] + [FA0101] FA 18:2(9Z,12Z) [chloroplastMembrane] => Diphosphate, Pyrophosphate [chloroplast] + Adenosine 5-monophosphate [chloroplast] + [FA0705] CoA 18:2(9Z,12Z) [Linoleoyl-CoA] [chloroplastMembrane]. long chain fatty acyl-CoA synthetase (EC 6.2.1.3), encoded by IHE45_04G004900.
- Adenosine 5-triphosphate [chloroplast] + CoA [chloroplast] + [FA0101] FA 18:3(9Z,12Z,15Z) [chloroplastMembrane] => Diphosphate, Pyrophosphate [chloroplast] + Adenosine 5-monophosphate [chloroplast] + [FA0705] CoA 18:3(9Z,12Z,15Z) [Linolenoyl-CoA] [chloroplastMembrane]. long chain fatty acyl-CoA synthetase (EC 6.2.1.3), encoded by IHE45_04G004900.
- NADP+ + (3R)-3-Hydroxyacyl-[acyl-carrier protein] => NADPH + H+, proton + 3-Oxoacyl-[acyl-carrier protein] in the chloroplast. (3R)-3-hydroxyacyl-[acyl-carrier-protein]:NADP+ oxidoreductase (EC 1.1.1.100), encoded by IHE45_10G048000 or IHE45_14G104400. Imported from aragem model, gpr from Uniprot

Genes: lcl_JAFBII010000009.1_prot_KAH7672566.1_932, AtCg00500, At2g38040, At5g15530, lcl_JAFBII010000008.1_prot_KAH7674650.1_1357, At5g16390, IHE45_05G235900, IHE45_08G046700, IHE45_10G077900, IHE45_10G048000, IHE45_14G104400, IHE45_05G232400, IHE45_06G093800, IHE45_17G060900, IHE45_05G212100, IHE45_19G027700, IHE45_04G004900, IHE45_04G000600, IHE45_04G028300, IHE45_14G099900, lcl_JAFBII010000004.1_prot_KAH7684777.1_6, lcl_JAFBII010000014.1_prot_KAH7664110.1_1493, lcl_JAFBII010000014.1_prot_KAH7664111.1_1494, IHE45_05G079800, IHE45_17G012400

Subsystem: fatty acid synthesis